One subsystem of AGORA2 Salmonella enterica subsp enterica serovar Heidelberg str 41565, a genome-scale metabolic model of Salmonella enterica subsp enterica serovar Heidelberg str 41565, version 2.01: 4 reactions and 8 genes.

1. geranyl-diphosphate diphosphate-lyase [(3R)-linalool-forming]
   Geranyl diphosphate + H2O ⇌ (3R)-Linalool + Diphosphate  (cytosol)
   Genes: WP_000424187.1 or SEEH1565_RS47245

2. geranial:NAD+ oxidoreductase
   H2O + NAD+ + trans-Citral ⇌ Geranic acid + 2 H+ + NADH  (cytosol)
   Genes: SEEH1565_RS26855 or WP_001289138.1 or WP_000799940.1

3. 3-hydroxy-5-methylhex-4-enoyl-CoA:NAD+ oxidoreductase
   3-Hydroxy-5-methylhex-4-enoyl-CoA + NAD+ ⇌ 5-Methyl-3-oxo-4-hexenoyl-CoA + H+ + NADH  (cytosol)
   Genes: SEEH1565_RS31300

4. 3-hydroxy-3-(4-methylpent-3-en-1-yl)glutaryl-CoA acetate-lyase
   3-Hydroxy-3-(4-methylpent-3-en-1-yl)glutaryl-CoA ⇌ 7-Methyl-3-oxo-6-octenoyl-CoA + Acetate  (cytosol)
   Genes: SEEH1565_RS38660 or WP_001029665.1

Genes: WP_000424187.1, SEEH1565_RS47245, SEEH1565_RS26855, WP_001289138.1, WP_000799940.1, SEEH1565_RS31300, SEEH1565_RS38660, WP_001029665.1

Subsystem: Geraniol degradation